Model Exported from COBRA Toolbox (arendma/COMMIT): CO2 fixation
Organism: Chlamydomonas reinhardtii
11 reactions and 20 genes.

- Acetate + ATP + Coenzyme A -> Acetyl-CoA + AMP + Diphosphate in the cytosol. acetyl-CoA synthetase (EC 6.2.1.1), encoded by Cre01.g071662.t1.1.
- Coenzyme A + 2 Oxidized ferredoxin + 3 H+ + Pyruvate -> Acetyl-CoA + CO2 + 2 Reduced ferredoxin in the chloroplast. pyruvate synthase (EC 1.2.7.1, 1.2.7.11), encoded by (Cre02.g095137.t1.1 and Cre16.g658400.t1.2) or (Cre02.g095137.t2.1 and Cre16.g658400.t1.2) or (Cre02.g095137.t1.1 and Cre17.g700950.t1.2) or (Cre02.g095137.t2.1 and Cre17.g700950.t1.2) or (Cre02.g095137.t1.1 and Cre03.g183850.t1.2) or (Cre02.g095137.t2.1 and Cre03.g183850.t1.2) or (Cre02.g095137.t1.1 and Cre06.g306350.t1.2) or (Cre02.g095137.t2.1 and Cre06.g306350.t1.2) or (Cre02.g095137.t1.1 and Cre07.g334800.t1.2) or (Cre02.g095137.t2.1 and Cre07.g334800.t1.2) or (Cre02.g095137.t1.1 and Cre07.g334800.t2.1) or (Cre02.g095137.t2.1 and Cre07.g334800.t2.1).
- H+ + Nicotinamide adenine dinucleotide - reduced + Oxaloacetate <-> L-Malate + Nicotinamide adenine dinucleotide in the flagellum. malate dehydrogenase, flagellar (EC 1.1.1.299, 1.1.1.37), encoded by Cre12.g483950.t1.2.
- H+ + Nicotinamide adenine dinucleotide - reduced + Oxaloacetate <-> L-Malate + Nicotinamide adenine dinucleotide in the chloroplast. malate dehydrogenase, chloroplast (EC 1.1.1.299, 1.1.1.37), encoded by Cre03.g194850.t1.2 or Cre09.g410700.t1.2.
- H+ + Nicotinamide adenine dinucleotide - reduced + Oxaloacetate <-> L-Malate + Nicotinamide adenine dinucleotide in the mitochondria. malate dehydrogenase, mitochondrial (EC 1.1.1.299, 1.1.1.37), encoded by Cre02.g145800.t1.2.
- Fumarate + H2O <-> L-Malate in the mitochondria. fumarate hydratase (EC 4.2.1.2), encoded by Cre01.g020223.t1.1 or Cre06.g254400.t1.1.
- H+ + Nicotinamide adenine dinucleotide - reduced + Oxaloacetate <-> L-Malate + Nicotinamide adenine dinucleotide in the glyoxysome. malate dehydrogenase (NAD), encoded by Cre10.g423250.t1.2.
- Citrate <-> Isocitrate in the mitochondria. Aconitate hydratase, mitochondrial (EC 4.2.1.3), encoded by Cre01.g042750.t1.2.
- Isocitrate + Nicotinamide adenine dinucleotide phosphate <-> 2-Oxoglutarate + CO2 + Nicotinamide adenine dinucleotide phosphate - reduced in the cytosol. isocitrate dehydrogenase (NADP), encoded by Cre04.g214500.t1.1.
- Isocitrate + Nicotinamide adenine dinucleotide phosphate <-> 2-Oxoglutarate + CO2 + Nicotinamide adenine dinucleotide phosphate - reduced in the chloroplast. Isocitrate dehydrogenase (NADP+), reversible (EC 1.1.1.42), no gene assigned.
- ATP + Coenzyme A + H+ + Succinate <-> ADP + Phosphate + Succinyl-CoA in the mitochondria. succinyl-CoA ligase (ADP-forming) (EC 6.2.1.5), encoded by Cre17.g703700.t1.1 and Cre03.g193850.t1.2.